Phosphatidylcholine Biosynthesis PC(22:6(4Z,7Z,10Z,13Z,16Z,19Z)/18:0) (SMP0150459, PW152128)

Organism: Bos taurus
Category: Metabolite Pathway / Metabolic
Propagated by homology from SMP0014974

Summary
Phosphatidylcholines (PC) are a class of phospholipids that incorporate a phosphocholine headgroup into a diacylglycerol backbone. They are the most abundant phospholipid in eukaryotic cell membranes and has both structural and signalling roles. In eukaryotes, there exist two phosphatidylcholine biosynthesis pathways: the Kennedy pathway and the methylation pathway. The Kennedy pathway begins with the direct phosphorylation of free choline into phosphocholine followed by conversion into CDP-choline and subsequently phosphatidylcholine. It is the major synthesis route in animals. The methylation pathway involves the 3 successive methylations of phosphatidylethanolamine to form phosphatidylcholine. The first reaction of the Kennedy pathway involves the cytosol-localized enzyme choline/ethanolamine kinase catalyzing the conversion of choline into phosphocholine. Second, choline-phosphate cytidylyltransferase, localized to the endoplasmic reticulum membrane, catalyzes the conversion of phosphocholine to CDP-choline. Last, choline/ethanolaminephosphotransferase catalyzes phosphatidylcholine biosynthesis from CDP-choline. It requires either magnesium or manganese ions as cofactors. A parallel Kennedy pathway forms phosphatidylethanolamine from ethanolamine - the only difference being a different enzyme, ethanolamine-phosphate cytidylyltransferase, catalyzing the second step. Phosphatidylethanolamine is also synthesized from phosphatidylserine in the mitochondrial membrane by phosphatidylserine decarboxylase. Phosphatidylethanolamine funnels into the methylation pathway in which phosphatidylethanolamine N-methyltransferase (PEMT) then catalyzes three sequential N-methylation steps to convert phosphatidylethanolamine to phosphatidylcholine. PEMT uses S-adenosyl-L-methionine as a methyl donor.

Reactions among these elements
1. Ethanolamine + Adenosine triphosphate => O-Phosphoethanolamine + Adenosine diphosphate + Hydrogen Ion; catalyst: Choline/ethanolamine kinase
2. Cytidine triphosphate + O-Phosphoethanolamine => Pyrophosphate + CDP-ethanolamine; catalyst: Ethanolamine-phosphate cytidylyltransferase (PCYT2)
3. CDP-ethanolamine + DG(22:6(4Z,7Z,10Z,13Z,16Z,19Z)/18:0/0:0) => Cytidine monophosphate + PE(22:6(4Z,7Z,10Z,13Z,16Z,19Z)/18:0); catalyst: Choline/ethanolaminephosphotransferase
4. S-Adenosylmethionine + PE(22:6(4Z,7Z,10Z,13Z,16Z,19Z)/18:0) => S-Adenosylhomocysteine + PE-NMe(22:6(4Z,7Z,10Z,13Z,16Z,19Z)/18:0); catalyst: Phosphatidylethanolamine N-methyltransferase
5. PE-NMe(22:6(4Z,7Z,10Z,13Z,16Z,19Z)/18:0) + S-Adenosylmethionine => PE-NMe2(22:6(4Z,7Z,10Z,13Z,16Z,19Z)/18:0) + S-Adenosylhomocysteine; catalyst: Phosphatidylethanolamine N-methyltransferase
6. S-Adenosylmethionine + PE-NMe2(22:6(4Z,7Z,10Z,13Z,16Z,19Z)/18:0) => S-Adenosylhomocysteine + PC(22:6(4Z,7Z,10Z,13Z,16Z,19Z)/18:0); catalyst: Phosphatidylethanolamine N-methyltransferase
7. Choline + Adenosine triphosphate => Phosphorylcholine + Adenosine diphosphate; catalyst: Choline/ethanolamine kinase
8. Phosphorylcholine + Cytidine triphosphate + Hydrogen Ion => CDP-Choline + Pyrophosphate; catalyst: Choline-phosphate cytidylyltransferase (PCYT2)
9. CDP-Choline + DG(22:6(4Z,7Z,10Z,13Z,16Z,19Z)/18:0/0:0) => Cytidine monophosphate + Hydrogen Ion + PC(22:6(4Z,7Z,10Z,13Z,16Z,19Z)/18:0); catalyst: Choline/ethanolaminephosphotransferase
10. Phosphorylcholine => CDP-Choline; catalyst: Choline-phosphate cytidylyltransferase A (PCYT2)
11. PS(22:6(4Z,7Z,10Z,13Z,16Z,19Z)/18:0) => PE(22:6(4Z,7Z,10Z,13Z,16Z,19Z)/18:0) + Carbon dioxide; catalyst: Phosphatidylserine decarboxylase

Proteins
Ethanolamine-phosphate cytidylyltransferase (PCYT2, Q5EA75); Phosphatidylethanolamine N-methyltransferase (PEMT, Q7YRH6); Choline-phosphate cytidylyltransferase; Choline/ethanolamine kinase; Choline/EthanolaminePhosphoTransferase

Genes in the diagram
CHKA, CHPT1

Metabolites
Adenosine diphosphate; Adenosine triphosphate; Carbon dioxide; CDP-Choline; CDP-ethanolamine; Choline; Cytidine monophosphate; Cytidine triphosphate; DG(22:6(4Z,7Z,10Z,13Z,16Z,19Z)/18:0/0:0); Ethanolamine; Hydrogen Ion; O-Phosphoethanolamine; PC(22:6(4Z,7Z,10Z,13Z,16Z,19Z)/18:0); PE(22:6(4Z,7Z,10Z,13Z,16Z,19Z)/18:0); PE-NMe(22:6(4Z,7Z,10Z,13Z,16Z,19Z)/18:0); PE-NMe2(22:6(4Z,7Z,10Z,13Z,16Z,19Z)/18:0); Phosphorylcholine; PS(22:6(4Z,7Z,10Z,13Z,16Z,19Z)/18:0); Pyrophosphate; S-Adenosylhomocysteine; S-Adenosylmethionine

References
PMID 16305752, PMID 19393038, PMID 6859873